A KEGG organism pathway
Organism: Helicobacter pylori Puno135 (Prokaryotes > Bacteria > Campylobacterota > Helicobacter) (part 1 of 4)
Genes are placed on KEGG's reference pathway by orthology. The organism may not use every step.

Reaction sequence 1
1) Acetyl-[acyl-carrier protein] + Malonyl-[acyl-carrier protein] <=> Acetoacetyl-[acp]. Acetyl-[acyl-carrier protein] + Malonyl-[acyl-carrier protein] <=> Acetoacetyl-[acp] + CO2 + Acyl-carrier protein (R04355, EC 2.3.1.179). Catalysed by 3-oxoacyl-[acyl-carrier-protein] synthase II: HPPN135_02750.
2) Acetoacetyl-[acp] <=> (3R)-3-Hydroxybutanoyl-[acyl-carrier protein]. (3R)-3-Hydroxybutanoyl-[acyl-carrier protein] + NADP+ <=> Acetoacetyl-[acp] + NADPH + H+ (R04533, EC 1.1.1.100). Catalysed by 3-oxoacyl-[acyl-carrier protein] reductase: fabG (HPPN135_02765).
3) (3R)-3-Hydroxybutanoyl-[acyl-carrier protein] <=> But-2-enoyl-[acyl-carrier protein]. (3R)-3-Hydroxybutanoyl-[acyl-carrier protein] <=> But-2-enoyl-[acyl-carrier protein] + H2O (R04428, EC 4.2.1.59). Catalysed by 3-hydroxyacyl-[acyl-carrier-protein] dehydratase: fabZ (HPPN135_07055).
4) But-2-enoyl-[acyl-carrier protein] <=> Butyryl-[acp]. Butyryl-[acp] + NAD+ <=> But-2-enoyl-[acyl-carrier protein] + NADH + H+ (R04429, EC 1.3.1.9). Catalysed by enoyl-[acyl-carrier protein] reductase I: HPPN135_00985. Alternatively: Butyryl-[acp] + NADP+ <=> But-2-enoyl-[acyl-carrier protein] + NADPH + H+ (R04430, EC 1.3.1.10). Catalysed by enoyl-[acyl-carrier protein] reductase I: HPPN135_00985.
5) Butyryl-[acp] + Malonyl-[acyl-carrier protein] <=> 3-Oxohexanoyl-[acp]. Butyryl-[acp] + Malonyl-[acyl-carrier protein] <=> 3-Oxohexanoyl-[acp] + CO2 + Acyl-carrier protein (R04952, EC 2.3.1.179). Catalysed by 3-oxoacyl-[acyl-carrier-protein] synthase II: HPPN135_02750.
6) 3-Oxohexanoyl-[acp] <=> (3R)-3-Hydroxyhexanoyl-[acyl-carrier protein]. (3R)-3-Hydroxyhexanoyl-[acyl-carrier protein] + NADP+ <=> 3-Oxohexanoyl-[acp] + NADPH + H+ (R04953, EC 1.1.1.100). Catalysed by 3-oxoacyl-[acyl-carrier protein] reductase: fabG.
7) (3R)-3-Hydroxyhexanoyl-[acyl-carrier protein] <=> trans-Hex-2-enoyl-[acp]. (3R)-3-Hydroxyhexanoyl-[acyl-carrier protein] <=> trans-Hex-2-enoyl-[acp] + H2O (R04954, EC 4.2.1.59). Catalysed by 3-hydroxyacyl-[acyl-carrier-protein] dehydratase: fabZ.
8) trans-Hex-2-enoyl-[acp] <=> Hexanoyl-[acp]. Hexanoyl-[acp] + NAD+ <=> trans-Hex-2-enoyl-[acp] + NADH + H+ (R04955, EC 1.3.1.9). Catalysed by enoyl-[acyl-carrier protein] reductase I: HPPN135_00985. Alternatively: Hexanoyl-[acp] + NADP+ <=> trans-Hex-2-enoyl-[acp] + NADPH + H+ (R04956, EC 1.3.1.10). Catalysed by enoyl-[acyl-carrier protein] reductase I: HPPN135_00985.
9) Hexanoyl-[acp] + Malonyl-[acyl-carrier protein] <=> 3-Oxooctanoyl-[acp]. Hexanoyl-[acp] + Malonyl-[acyl-carrier protein] <=> 3-Oxooctanoyl-[acp] + CO2 + Acyl-carrier protein (R04957, EC 2.3.1.179). Catalysed by 3-oxoacyl-[acyl-carrier-protein] synthase II: HPPN135_02750.
10) 3-Oxooctanoyl-[acp] <=> (3R)-3-Hydroxyoctanoyl-[acyl-carrier protein]. (3R)-3-Hydroxyoctanoyl-[acyl-carrier protein] + NADP+ <=> 3-Oxooctanoyl-[acp] + NADPH + H+ (R04536, EC 1.1.1.100). Catalysed by 3-oxoacyl-[acyl-carrier protein] reductase: fabG.
11) (3R)-3-Hydroxyoctanoyl-[acyl-carrier protein] <=> trans-Oct-2-enoyl-[acp]. (3R)-3-Hydroxyoctanoyl-[acyl-carrier protein] <=> trans-Oct-2-enoyl-[acp] + H2O (R04537, EC 4.2.1.59). Catalysed by 3-hydroxyacyl-[acyl-carrier-protein] dehydratase: fabZ.
12) trans-Oct-2-enoyl-[acp] <=> Octanoyl-[acp]. Octanoyl-[acp] + NAD+ <=> trans-Oct-2-enoyl-[acp] + NADH + H+ (R04958, EC 1.3.1.9). Catalysed by enoyl-[acyl-carrier protein] reductase I: HPPN135_00985. Alternatively: Octanoyl-[acp] + NADP+ <=> trans-Oct-2-enoyl-[acp] + NADPH + H+ (R04959, EC 1.3.1.10). Catalysed by enoyl-[acyl-carrier protein] reductase I: HPPN135_00985.
13) Octanoyl-[acp] + Malonyl-[acyl-carrier protein] <=> 3-Oxodecanoyl-[acp]. Octanoyl-[acp] + Malonyl-[acyl-carrier protein] <=> 3-Oxodecanoyl-[acp] + CO2 + Acyl-carrier protein (R04960, EC 2.3.1.179). Catalysed by 3-oxoacyl-[acyl-carrier-protein] synthase II: HPPN135_02750.
14) 3-Oxodecanoyl-[acp] <=> (3R)-3-Hydroxydecanoyl-[acyl-carrier protein]. (3R)-3-Hydroxydecanoyl-[acyl-carrier protein] + NADP+ <=> 3-Oxodecanoyl-[acp] + NADPH (R04534, EC 1.1.1.100). Catalysed by 3-oxoacyl-[acyl-carrier protein] reductase: fabG.
15) (3R)-3-Hydroxydecanoyl-[acyl-carrier protein] <=> trans-Dec-2-enoyl-[acp]. (3R)-3-Hydroxydecanoyl-[acyl-carrier protein] <=> trans-Dec-2-enoyl-[acp] + H2O (R04535, EC 4.2.1.59). Catalysed by 3-hydroxyacyl-[acyl-carrier-protein] dehydratase: fabZ.
16) trans-Dec-2-enoyl-[acp] <=> Decanoyl-[acp]. Decanoyl-[acp] + NAD+ <=> trans-Dec-2-enoyl-[acp] + NADH + H+ (R04961, EC 1.3.1.9). Catalysed by enoyl-[acyl-carrier protein] reductase I: HPPN135_00985. Alternatively: Decanoyl-[acp] + NADP+ <=> trans-Dec-2-enoyl-[acp] + NADPH + H+ (R04962, EC 1.3.1.10). Catalysed by enoyl-[acyl-carrier protein] reductase I: HPPN135_00985.
17) Decanoyl-[acp] + Malonyl-[acyl-carrier protein] <=> 3-Oxododecanoyl-[acp]. Decanoyl-[acp] + Malonyl-[acyl-carrier protein] <=> 3-Oxododecanoyl-[acp] + CO2 + Acyl-carrier protein (R04963, EC 2.3.1.179). Catalysed by 3-oxoacyl-[acyl-carrier-protein] synthase II: HPPN135_02750.
18) 3-Oxododecanoyl-[acp] <=> (3R)-3-Hydroxydodecanoyl-[acyl-carrier protein]. (3R)-3-Hydroxydodecanoyl-[acyl-carrier protein] + NADP+ <=> 3-Oxododecanoyl-[acp] + NADPH + H+ (R04964, EC 1.1.1.100). Catalysed by 3-oxoacyl-[acyl-carrier protein] reductase: fabG.
19) (3R)-3-Hydroxydodecanoyl-[acyl-carrier protein] <=> trans-Dodec-2-enoyl-[acp]. (3R)-3-Hydroxydodecanoyl-[acyl-carrier protein] <=> trans-Dodec-2-enoyl-[acp] + H2O (R04965, EC 4.2.1.59). Catalysed by 3-hydroxyacyl-[acyl-carrier-protein] dehydratase: fabZ.
20) trans-Dodec-2-enoyl-[acp] <=> Dodecanoyl-[acyl-carrier protein]. Dodecanoyl-[acyl-carrier protein] + NAD+ <=> trans-Dodec-2-enoyl-[acp] + NADH + H+ (R04724, EC 1.3.1.9). Catalysed by enoyl-[acyl-carrier protein] reductase I: HPPN135_00985. Alternatively: Dodecanoyl-[acyl-carrier protein] + NADP+ <=> trans-Dodec-2-enoyl-[acp] + NADPH + H+ (R04725, EC 1.3.1.10). Catalysed by enoyl-[acyl-carrier protein] reductase I: HPPN135_00985.
21) Dodecanoyl-[acyl-carrier protein] + Malonyl-[acyl-carrier protein] <=> 3-Oxotetradecanoyl-[acp]. Dodecanoyl-[acyl-carrier protein] + Malonyl-[acyl-carrier protein] <=> 3-Oxotetradecanoyl-[acp] + CO2 + Acyl-carrier protein (R04726, EC 2.3.1.179). Catalysed by 3-oxoacyl-[acyl-carrier-protein] synthase II: HPPN135_02750.
22) 3-Oxotetradecanoyl-[acp] <=> (3R)-3-Hydroxytetradecanoyl-[acyl-carrier protein]. (3R)-3-Hydroxytetradecanoyl-[acyl-carrier protein] + NADP+ <=> 3-Oxotetradecanoyl-[acp] + NADPH + H+ (R04566, EC 1.1.1.100). Catalysed by 3-oxoacyl-[acyl-carrier protein] reductase: fabG.
23) (3R)-3-Hydroxytetradecanoyl-[acyl-carrier protein] <=> trans-Tetradec-2-enoyl-[acp]. (3R)-3-Hydroxytetradecanoyl-[acyl-carrier protein] <=> trans-Tetradec-2-enoyl-[acp] + H2O (R04568, EC 4.2.1.59). Catalysed by 3-hydroxyacyl-[acyl-carrier-protein] dehydratase: fabZ.
24) trans-Tetradec-2-enoyl-[acp] <=> Tetradecanoyl-[acp]. Tetradecanoyl-[acp] + NAD+ <=> trans-Tetradec-2-enoyl-[acp] + NADH + H+ (R04966, EC 1.3.1.9). Catalysed by enoyl-[acyl-carrier protein] reductase I: HPPN135_00985. Alternatively: Tetradecanoyl-[acp] + NADP+ <=> trans-Tetradec-2-enoyl-[acp] + NADPH + H+ (R04967, EC 1.3.1.10). Catalysed by enoyl-[acyl-carrier protein] reductase I: HPPN135_00985.
25) Tetradecanoyl-[acp] + Malonyl-[acyl-carrier protein] <=> 3-Oxohexadecanoyl-[acp]. Tetradecanoyl-[acp] + Malonyl-[acyl-carrier protein] <=> 3-Oxohexadecanoyl-[acp] + CO2 + Acyl-carrier protein (R04968, EC 2.3.1.179). Catalysed by 3-oxoacyl-[acyl-carrier-protein] synthase II: HPPN135_02750.
26) 3-Oxohexadecanoyl-[acp] <=> (3R)-3-Hydroxypalmitoyl-[acyl-carrier protein]. (3R)-3-Hydroxypalmitoyl-[acyl-carrier protein] + NADP+ <=> 3-Oxohexadecanoyl-[acp] + NADPH + H+ (R04543, EC 1.1.1.100). Catalysed by 3-oxoacyl-[acyl-carrier protein] reductase: fabG.
27) (3R)-3-Hydroxypalmitoyl-[acyl-carrier protein] <=> trans-Hexadec-2-enoyl-[acp]. (3R)-3-Hydroxypalmitoyl-[acyl-carrier protein] <=> trans-Hexadec-2-enoyl-[acp] + H2O (R04544, EC 4.2.1.59). Catalysed by 3-hydroxyacyl-[acyl-carrier-protein] dehydratase: fabZ.
28) trans-Hexadec-2-enoyl-[acp] <=> Hexadecanoyl-[acp]. Hexadecanoyl-[acp] + NAD+ <=> trans-Hexadec-2-enoyl-[acp] + NADH + H+ (R04969, EC 1.3.1.9). Catalysed by enoyl-[acyl-carrier protein] reductase I: HPPN135_00985. Alternatively: Hexadecanoyl-[acp] + NADP+ <=> trans-Hexadec-2-enoyl-[acp] + NADPH + H+ (R04970, EC 1.3.1.10). Catalysed by enoyl-[acyl-carrier protein] reductase I: HPPN135_00985.

Reaction sequence 2
1) L-Glutamate <=> L-Glutamyl-tRNA(Glu). tRNA(Glu) + L-Glutamate + ATP <=> L-Glutamyl-tRNA(Glu) + Diphosphate + AMP (R05578, EC 6.1.1.17, 6.1.1.24). Catalysed by glutamyl-tRNA synthetase: gltX (HPPN135_02330); nondiscriminating glutamyl-tRNA synthetase: HPPN135_03175.
2) L-Glutamyl-tRNA(Glu) <=> (S)-4-Amino-5-oxopentanoate. L-Glutamyl-tRNA(Glu) + NADPH + H+ <=> (S)-4-Amino-5-oxopentanoate + tRNA(Glu) + NADP+ (R04109, EC 1.2.1.70). Catalysed by glutamyl-tRNA reductase: hemA (HPPN135_01235).
3) (S)-4-Amino-5-oxopentanoate <=> 5-Aminolevulinate. 5-Aminolevulinate <=> (S)-4-Amino-5-oxopentanoate (R02272, EC 5.4.3.8). Catalysed by glutamate-1-semialdehyde 2,1-aminomutase: HPPN135_01575.
4) 5-Aminolevulinate <=> Porphobilinogen. 2 5-Aminolevulinate <=> Porphobilinogen + 2 H2O (R00036, EC 4.2.1.24). Catalysed by porphobilinogen synthase: HPPN135_00815.
5) Porphobilinogen <=> Hydroxymethylbilane. 4 Porphobilinogen + H2O <=> Hydroxymethylbilane + 4 Ammonia (R00084, EC 2.5.1.61). Catalysed by hydroxymethylbilane synthase: hemC (HPPN135_01225).
6) Hydroxymethylbilane <=> Uroporphyrinogen III. Hydroxymethylbilane <=> Uroporphyrinogen III + H2O (R03165, EC 4.2.1.75). Catalysed by uroporphyrinogen-III synthase: hemD (HPPN135_06270).
7) Uroporphyrinogen III <=> Coproporphyrinogen III. Uroporphyrinogen III <=> Coproporphyrinogen III + 4 CO2 (R03197, EC 4.1.1.37). Catalysed by uroporphyrinogen decarboxylase: hemE (HPPN135_02990).
8) Coproporphyrinogen III <=> Protoporphyrinogen IX. Coproporphyrinogen III + 2 S-Adenosyl-L-methionine <=> Protoporphyrinogen IX + 2 CO2 + 2 L-Methionine + 2 5'-Deoxyadenosine (R06895, EC 1.3.98.3). Catalysed by oxygen-independent coproporphyrinogen III oxidase: HPPN135_03285.
9) Protoporphyrinogen IX <=> Protoporphyrin. Protoporphyrinogen IX + 3 Acceptor <=> Protoporphyrin + 3 Reduced acceptor (R12605, EC 1.3.99.-). Catalysed by protoporphyrinogen IX oxidase: HPPN135_07515.
10) Protoporphyrin <=> Heme. Protoporphyrin + Fe2+ <=> Heme + 2 H+ (R00310, EC 4.98.1.1). Catalysed by protoporphyrin/coproporphyrin ferrochelatase: hemH (HPPN135_05505).

Reaction sequence 3
1) ADP <=> dADP. dADP + Thioredoxin disulfide + H2O <=> Thioredoxin + ADP (R02017, EC 1.17.4.1). Catalysed by ribonucleoside-diphosphate reductase alpha chain: HPPN135_03340; ribonucleoside-diphosphate reductase beta chain: nrdF (HPPN135_05565).
2) dADP <=> dATP. ATP + dADP <=> ADP + dATP (R01137, EC 2.7.4.6). Catalysed by nucleoside-diphosphate kinase: ndk (HPPN135_01000).
3) New starting compound: GDP <=> dGDP. dGDP + Thioredoxin disulfide + H2O <=> GDP + Thioredoxin (R02019, EC 1.17.4.1). Catalysed by ribonucleoside-diphosphate reductase alpha chain: HPPN135_03340; ribonucleoside-diphosphate reductase beta chain: nrdF.
4) dGDP <=> dGTP. ATP + dGDP <=> ADP + dGTP (R01857, EC 2.7.4.6). Catalysed by nucleoside-diphosphate kinase: ndk.
5) New starting compound: CDP <=> dCDP. dCDP + Thioredoxin disulfide + H2O <=> Thioredoxin + CDP (R02024, EC 1.17.4.1). Catalysed by ribonucleoside-diphosphate reductase alpha chain: HPPN135_03340; ribonucleoside-diphosphate reductase beta chain: nrdF.
6) dCDP <=> dCTP. ATP + dCDP <=> ADP + dCTP (R02326, EC 2.7.4.6). Catalysed by nucleoside-diphosphate kinase: ndk.
7) New starting compound: UDP <=> dUDP. dUDP + Thioredoxin disulfide + H2O <=> Thioredoxin + UDP (R02018, EC 1.17.4.1). Catalysed by ribonucleoside-diphosphate reductase alpha chain: HPPN135_03340; ribonucleoside-diphosphate reductase beta chain: nrdF.
8) dUDP <=> dUTP. ATP + dUDP <=> ADP + dUTP (R02331, EC 2.7.4.6). Catalysed by nucleoside-diphosphate kinase: ndk.

Reaction sequence 4
1) GTP <=> Formamidopyrimidine nucleoside triphosphate. GTP + H2O <=> Formamidopyrimidine nucleoside triphosphate (R00428, EC 3.5.4.16). Catalysed by GTP cyclohydrolase IA: folE (HPPN135_04585); GTP cyclohydrolase I: HPPN135_04750.
2) Formamidopyrimidine nucleoside triphosphate <=> 2,5-Diaminopyrimidine nucleoside triphosphate. Formamidopyrimidine nucleoside triphosphate + H2O <=> 2,5-Diaminopyrimidine nucleoside triphosphate + Formate (R05046, EC 3.5.4.16). Catalysed by GTP cyclohydrolase IA: folE; GTP cyclohydrolase I: HPPN135_04750.
3) 2,5-Diaminopyrimidine nucleoside triphosphate <=> 2,5-Diamino-6-(5'-triphosphoryl-3',4'-trihydroxy-2'-oxopentyl)-amino-4-oxopyrimidine (R05048, EC 3.5.4.16). Catalysed by GTP cyclohydrolase IA: folE; GTP cyclohydrolase I: HPPN135_04750.
4) 2,5-Diamino-6-(5'-triphosphoryl-3',4'-trihydroxy-2'-oxopentyl)-amino-4-oxopyrimidine <=> 7,8-Dihydroneopterin 3'-triphosphate. 7,8-Dihydroneopterin 3'-triphosphate + H2O <=> 2,5-Diamino-6-(5'-triphosphoryl-3',4'-trihydroxy-2'-oxopentyl)-amino-4-oxopyrimidine (R04639, EC 3.5.4.16). Catalysed by GTP cyclohydrolase IA: folE; GTP cyclohydrolase I: HPPN135_04750.
5) 7,8-Dihydroneopterin 3'-triphosphate <=> 6-Carboxy-5,6,7,8-tetrahydropterin. 7,8-Dihydroneopterin 3'-triphosphate + H2O <=> 6-Carboxy-5,6,7,8-tetrahydropterin + Acetaldehyde + Triphosphate (R09959, EC 4.1.2.50). Catalysed by 6-pyruvoyltetrahydropterin/6-carboxytetrahydropterin synthase: HPPN135_04605.
6) 6-Carboxy-5,6,7,8-tetrahydropterin <=> 7-Carboxy-7-carbaguanine. 6-Carboxy-5,6,7,8-tetrahydropterin <=> 7-Carboxy-7-carbaguanine + Ammonia (R10002, EC 4.3.99.3). Catalysed by 7-carboxy-7-deazaguanine synthase: HPPN135_04610.
7) 7-Carboxy-7-carbaguanine <=> 7-Cyano-7-carbaguanine. 2 ATP + Ammonia + 7-Carboxy-7-carbaguanine <=> 2 AMP + 2 Diphosphate + 7-Cyano-7-carbaguanine (R09978, EC 6.3.4.20). Catalysed by 7-cyano-7-deazaguanine synthase: HPPN135_03160.
8) 7-Cyano-7-carbaguanine <=> 7-Aminomethyl-7-carbaguanine. 7-Aminomethyl-7-carbaguanine + 2 NADP+ <=> 7-Cyano-7-carbaguanine + 2 NADPH + 2 H+ (R07605, EC 1.7.1.13). Catalysed by 7-cyano-7-deazaguanine reductase: HPPN135_07135.

Reaction sequence 5
1) Phosphoenolpyruvate + D-Erythrose 4-phosphate <=> 2-Dehydro-3-deoxy-D-arabino-heptonate 7-phosphate. Phosphoenolpyruvate + D-Erythrose 4-phosphate + H2O <=> 2-Dehydro-3-deoxy-D-arabino-heptonate 7-phosphate + Orthophosphate (R01826, EC 2.5.1.54). Catalysed by 3-deoxy-7-phosphoheptulonate synthase: HPPN135_00665.
2) 2-Dehydro-3-deoxy-D-arabino-heptonate 7-phosphate <=> 3-Dehydroquinate. 2-Dehydro-3-deoxy-D-arabino-heptonate 7-phosphate <=> 3-Dehydroquinate + Orthophosphate (R03083, EC 4.2.3.4). Catalysed by 3-dehydroquinate synthase: aroB (HPPN135_01460).
3) 3-Dehydroquinate <=> 3-Dehydroshikimate. 3-Dehydroquinate <=> 3-Dehydroshikimate + H2O (R03084, EC 4.2.1.10). Catalysed by 3-dehydroquinate dehydratase II: HPPN135_02095.
4) 3-Dehydroshikimate <=> Shikimate. Shikimate + NADP+ <=> 3-Dehydroshikimate + NADPH + H+ (R02413, EC 1.1.1.25). Catalysed by shikimate dehydrogenase: aroE (HPPN135_06420).
5) Shikimate <=> Shikimate 3-phosphate. ATP + Shikimate <=> ADP + Shikimate 3-phosphate (R02412, EC 2.7.1.71). Catalysed by shikimate kinase: aroK (HPPN135_00790).
6) Shikimate 3-phosphate <=> 5-O-(1-Carboxyvinyl)-3-phosphoshikimate. Phosphoenolpyruvate + Shikimate 3-phosphate <=> Orthophosphate + 5-O-(1-Carboxyvinyl)-3-phosphoshikimate (R03460, EC 2.5.1.19). Catalysed by 3-phosphoshikimate 1-carboxyvinyltransferase: HPPN135_05340.
7) 5-O-(1-Carboxyvinyl)-3-phosphoshikimate <=> Chorismate. 5-O-(1-Carboxyvinyl)-3-phosphoshikimate <=> Chorismate + Orthophosphate (R01714, EC 4.2.3.5). Catalysed by chorismate synthase: HPPN135_03275.

Reaction sequence 6
1) Oxaloacetate + Acetyl-CoA <=> Citrate. Citrate + CoA <=> Acetyl-CoA + H2O + Oxaloacetate (R00351, EC 2.3.3.1). Catalysed by citrate synthase: gltA (HPPN135_00125).
2) Citrate <=> Isocitrate. Citrate <=> cis-Aconitate + H2O (R01325, EC 4.2.1.3). Catalysed by aconitate hydratase 2 / 2-methylisocitrate dehydratase: HPPN135_03840. Then: Isocitrate <=> cis-Aconitate + H2O (R01900, EC 4.2.1.3). Catalysed by aconitate hydratase 2 / 2-methylisocitrate dehydratase: HPPN135_03840. Alternatively: Citrate <=> Isocitrate (R01324, EC 4.2.1.3). Catalysed by aconitate hydratase 2 / 2-methylisocitrate dehydratase: HPPN135_03840.
3) Isocitrate <=> 2-Oxoglutarate. Isocitrate + NADP+ <=> Oxalosuccinate + NADPH + H+ (R01899, EC 1.1.1.42). Catalysed by isocitrate dehydrogenase: HPPN135_00130. Then: Oxalosuccinate <=> 2-Oxoglutarate + CO2 (R00268, EC 1.1.1.42). Catalysed by isocitrate dehydrogenase: HPPN135_00130. Alternatively: Isocitrate + NADP+ <=> 2-Oxoglutarate + CO2 + NADPH + H+ (R00267, EC 1.1.1.42). Catalysed by isocitrate dehydrogenase: HPPN135_00130.

Reaction sequence 7
1) D-Fructose 6-phosphate <=> D-Glucosamine 6-phosphate. L-Glutamine + D-Fructose 6-phosphate <=> L-Glutamate + D-Glucosamine 6-phosphate (R00768, EC 2.6.1.16). Catalysed by glutamine---fructose-6-phosphate transaminase (isomerizing): HPPN135_07725.
2) D-Glucosamine 6-phosphate <=> alpha-D-Glucosamine 1-phosphate. alpha-D-Glucosamine 1-phosphate <=> D-Glucosamine 6-phosphate (R02060, EC 5.4.2.10). Catalysed by phosphoglucosamine mutase: glmM (HPPN135_00380).
3) alpha-D-Glucosamine 1-phosphate <=> N-Acetyl-alpha-D-glucosamine 1-phosphate. Acetyl-CoA + alpha-D-Glucosamine 1-phosphate <=> CoA + N-Acetyl-alpha-D-glucosamine 1-phosphate (R05332, EC 2.3.1.157). Catalysed by bifunctional UDP-N-acetylglucosamine pyrophosphorylase / glucosamine-1-phosphate N-acetyltransferase: glmU (HPPN135_03355).
4) N-Acetyl-alpha-D-glucosamine 1-phosphate <=> UDP-N-acetyl-alpha-D-glucosamine. UTP + N-Acetyl-alpha-D-glucosamine 1-phosphate <=> Diphosphate + UDP-N-acetyl-alpha-D-glucosamine (R00416, EC 2.7.7.23). Catalysed by bifunctional UDP-N-acetylglucosamine pyrophosphorylase / glucosamine-1-phosphate N-acetyltransferase: glmU.
5) UDP-N-acetyl-alpha-D-glucosamine <=> UDP-N-acetyl-3-(1-carboxyvinyl)-D-glucosamine. Phosphoenolpyruvate + UDP-N-acetyl-alpha-D-glucosamine <=> UDP-N-acetyl-3-(1-carboxyvinyl)-D-glucosamine + Orthophosphate (R00660, EC 2.5.1.7). Catalysed by UDP-N-acetylglucosamine 1-carboxyvinyltransferase: HPPN135_03200.
6) UDP-N-acetyl-3-(1-carboxyvinyl)-D-glucosamine <=> UDP-N-acetylmuramate. UDP-N-acetylmuramate + NAD+ <=> UDP-N-acetyl-3-(1-carboxyvinyl)-D-glucosamine + NADH + H+ (R03191, EC 1.3.1.98). Catalysed by UDP-N-acetylmuramate dehydrogenase: murB (HPPN135_07165). Alternatively: UDP-N-acetylmuramate + NADP+ <=> UDP-N-acetyl-3-(1-carboxyvinyl)-D-glucosamine + NADPH + H+ (R03192, EC 1.3.1.98). Catalysed by UDP-N-acetylmuramate dehydrogenase: murB.

Reaction sequence 8
1) Chorismate <=> Anthranilate. Chorismate + Ammonia <=> Anthranilate + Pyruvate + H2O (R00985, EC 4.1.3.27). Catalysed by anthranilate synthase component I: HPPN135_06585; anthranilate synthase component II: HPPN135_06580. Alternatively: Chorismate + L-Glutamine <=> Anthranilate + Pyruvate + L-Glutamate (R00986, EC 4.1.3.27). Catalysed by anthranilate synthase component I: HPPN135_06585; anthranilate synthase component II: HPPN135_06580.
2) Anthranilate <=> N-(5-Phospho-D-ribosyl)anthranilate. N-(5-Phospho-D-ribosyl)anthranilate + Diphosphate <=> Anthranilate + 5-Phospho-alpha-D-ribose 1-diphosphate (R01073, EC 2.4.2.18). Catalysed by anthranilate phosphoribosyltransferase: trpD (HPPN135_06575).
3) N-(5-Phospho-D-ribosyl)anthranilate <=> 1-(2-Carboxyphenylamino)-1-deoxy-D-ribulose 5-phosphate (R03509, EC 5.3.1.24). Catalysed by indole-3-glycerol phosphate synthase / phosphoribosylanthranilate isomerase: HPPN135_06570.
4) 1-(2-Carboxyphenylamino)-1-deoxy-D-ribulose 5-phosphate <=> Indoleglycerol phosphate. 1-(2-Carboxyphenylamino)-1-deoxy-D-ribulose 5-phosphate <=> Indoleglycerol phosphate + CO2 + H2O (R03508, EC 4.1.1.48). Catalysed by indole-3-glycerol phosphate synthase: HPPN135_01425; indole-3-glycerol phosphate synthase / phosphoribosylanthranilate isomerase: HPPN135_06570.
5) Indoleglycerol phosphate <=> L-Tryptophan. L-Serine + Indoleglycerol phosphate <=> L-Tryptophan + D-Glyceraldehyde 3-phosphate + H2O (R02722, EC 4.2.1.20). Catalysed by tryptophan synthase alpha chain: trpA (HPPN135_06560); tryptophan synthase beta chain: HPPN135_06565.

Reaction sequence 9
1) L-Aspartate <=> 4-Phospho-L-aspartate. ATP + L-Aspartate <=> ADP + 4-Phospho-L-aspartate (R00480, EC 2.7.2.4). Catalysed by aspartate kinase: HPPN135_06300.
2) 4-Phospho-L-aspartate <=> L-Aspartate 4-semialdehyde. L-Aspartate 4-semialdehyde + Orthophosphate + NADP+ <=> 4-Phospho-L-aspartate + NADPH + H+ (R02291, EC 1.2.1.11). Catalysed by aspartate-semialdehyde dehydrogenase: HPPN135_06100.
3) L-Aspartate 4-semialdehyde <=> L-Homoserine. L-Homoserine + NAD+ <=> L-Aspartate 4-semialdehyde + NADH + H+ (R01773, EC 1.1.1.3). Catalysed by homoserine dehydrogenase: HPPN135_04045. Alternatively: L-Homoserine + NADP+ <=> L-Aspartate 4-semialdehyde + NADPH + H+ (R01775, EC 1.1.1.3). Catalysed by homoserine dehydrogenase: HPPN135_04045.
4) L-Homoserine <=> O-Phospho-L-homoserine. ATP + L-Homoserine <=> ADP + O-Phospho-L-homoserine (R01771, EC 2.7.1.39). Catalysed by homoserine kinase: HPPN135_02030.
5) O-Phospho-L-homoserine <=> L-Threonine. O-Phospho-L-homoserine + H2O <=> L-Threonine + Orthophosphate (R01466, EC 4.2.3.1). Catalysed by threonine synthase: HPPN135_00500.

Reaction sequence 10
1) UDP <=> dUDP. Reaction R02018 (HPPN135_03340, nrdF), as in step 7 of reaction sequence 3.
2) dUDP <=> dUTP. Reaction R02331 (ndk), as in step 8 of reaction sequence 3.
3) dUTP <=> dUMP. dUTP + H2O <=> dUMP + Diphosphate (R02100, EC 3.6.1.23). Catalysed by dUTP diphosphatase: dut (HPPN135_04275).
4) dUMP <=> dTMP. 5,10-Methylenetetrahydrofolate + dUMP + NADPH + H+ <=> Tetrahydrofolate + dTMP + NADP+ (R06613, EC 2.1.1.148). Catalysed by thymidylate synthase (FAD): thyX (HPPN135_07730).
5) dTMP <=> dTDP. ATP + dTMP <=> ADP + dTDP (R02094, EC 2.7.4.9). Catalysed by dTMP kinase: tmk (HPPN135_07460).
6) dTDP <=> dTTP. ATP + dTDP <=> ADP + dTTP (R02093, EC 2.7.4.6). Catalysed by nucleoside-diphosphate kinase: ndk.

Reaction sequence 11
1) UDP-N-acetyl-alpha-D-glucosamine <=> UDP-2-acetamido-2,6-dideoxy-beta-L-arabino-hexos-4-ulose. UDP-N-acetyl-alpha-D-glucosamine <=> UDP-2-acetamido-2,6-dideoxy-beta-L-arabino-hexos-4-ulose + H2O (R09697, EC 4.2.1.115). Catalysed by UDP-N-acetylglucosamine 4,6-dehydratase: HPPN135_04130.
2) UDP-2-acetamido-2,6-dideoxy-beta-L-arabino-hexos-4-ulose <=> UDP-4-amino-4,6-dideoxy-N-acetyl-beta-L-altrosamine. UDP-4-amino-4,6-dideoxy-N-acetyl-beta-L-altrosamine + 2-Oxoglutarate <=> UDP-2-acetamido-2,6-dideoxy-beta-L-arabino-hexos-4-ulose + L-Glutamate (R09825, EC 2.6.1.92). Catalysed by UDP-4-amino-4,6-dideoxy-L-N-acetyl-beta-L-altrosamine transaminase: HPPN135_05560.
3) UDP-4-amino-4,6-dideoxy-N-acetyl-beta-L-altrosamine <=> UDP-2,4-bis(acetamido)-2,4,6-trideoxy-beta-L-altropyranose. UDP-4-amino-4,6-dideoxy-N-acetyl-beta-L-altrosamine + Acetyl-CoA <=> UDP-2,4-bis(acetamido)-2,4,6-trideoxy-beta-L-altropyranose + CoA (R09842, EC 2.3.1.202). Catalysed by UDP-4-amino-4,6-dideoxy-N-acetyl-beta-L-altrosamine N-acetyltransferase: HPPN135_01675.
4) UDP-2,4-bis(acetamido)-2,4,6-trideoxy-beta-L-altropyranose <=> 2,4-Bis(acetamido)-2,4,6-trideoxy-beta-L-altropyranose. UDP-2,4-bis(acetamido)-2,4,6-trideoxy-beta-L-altropyranose + H2O <=> 2,4-Bis(acetamido)-2,4,6-trideoxy-beta-L-altropyranose + UDP (R09834, EC 3.6.1.57). Catalysed by UDP-2,4-diacetamido-2,4,6-trideoxy-beta-L-altropyranose hydrolase: HPPN135_01670.
5) 2,4-Bis(acetamido)-2,4,6-trideoxy-beta-L-altropyranose <=> Pseudaminic acid. 2,4-Bis(acetamido)-2,4,6-trideoxy-beta-L-altropyranose + Phosphoenolpyruvate + H2O <=> Pseudaminic acid + Orthophosphate (R09841, EC 2.5.1.97). Catalysed by pseudaminic acid synthase: HPPN135_00890.
6) Pseudaminic acid <=> CMP-pseudaminic acid. Pseudaminic acid + CTP <=> CMP-pseudaminic acid + Diphosphate (R09843, EC 2.7.7.81). Catalysed by pseudaminic acid cytidylyltransferase: HPPN135_01665.

Reaction sequence 12
1) IMP <=> Xanthosine 5'-phosphate. IMP + NAD+ + H2O <=> Xanthosine 5'-phosphate + NADH + H+ (R01130, EC 1.1.1.205). Catalysed by IMP dehydrogenase: HPPN135_04080.
2) Xanthosine 5'-phosphate <=> GMP. ATP + Xanthosine 5'-phosphate + Ammonia <=> AMP + Diphosphate + GMP (R01230, EC 6.3.5.2). Catalysed by GMP synthase (glutamine-hydrolysing): guaA (HPPN135_05300). Alternatively: ATP + Xanthosine 5'-phosphate + L-Glutamine + H2O <=> AMP + Diphosphate + GMP + L-Glutamate (R01231, EC 6.3.5.2). Catalysed by GMP synthase (glutamine-hydrolysing): guaA.
3) GMP <=> GDP. ATP + GMP <=> ADP + GDP (R00332, EC 2.7.4.8). Catalysed by guanylate kinase: gmk (HPPN135_01640).
4) GDP <=> GTP. ATP + GDP <=> ADP + GTP (R00330, EC 2.7.4.6). Catalysed by nucleoside-diphosphate kinase: ndk.

Reaction sequence 13
1) UMP <=> UDP. ATP + UMP <=> ADP + UDP (R00158, EC 2.7.4.22). Catalysed by uridylate kinase: pyrH (HPPN135_03830).
2) UDP <=> UTP. ATP + UDP <=> ADP + UTP (R00156, EC 2.7.4.6). Catalysed by nucleoside-diphosphate kinase: ndk.
3) UTP <=> CTP. ATP + UTP + Ammonia <=> ADP + Orthophosphate + CTP (R00571, EC 6.3.4.2). Catalysed by CTP synthase: pyrG (HPPN135_01775). Alternatively: ATP + UTP + L-Glutamine + H2O <=> ADP + Orthophosphate + CTP + L-Glutamate (R00573, EC 6.3.4.2). Catalysed by CTP synthase: pyrG.
4) CTP <=> CDP. ATP + CDP <=> ADP + CTP (R00570, EC 2.7.4.6). Catalysed by nucleoside-diphosphate kinase: ndk.

Reaction sequence 14
1) Sedoheptulose 7-phosphate <=> D-glycero-beta-D-manno-Heptose 7-phosphate (R05645, EC 5.3.1.28). Catalysed by D-sedoheptulose 7-phosphate isomerase: HPPN135_04235.
2) D-glycero-beta-D-manno-Heptose 7-phosphate <=> D-glycero-beta-D-manno-Heptose 1,7-bisphosphate. ATP + D-glycero-beta-D-manno-Heptose 7-phosphate <=> ADP + D-glycero-beta-D-manno-Heptose 1,7-bisphosphate (R05646, EC 2.7.1.167). Catalysed by D-beta-D-heptose 7-phosphate kinase / D-beta-D-heptose 1-phosphate adenosyltransferase: HPPN135_04240.
3) D-glycero-beta-D-manno-Heptose 1,7-bisphosphate <=> D-glycero-beta-D-manno-Heptose 1-phosphate. D-glycero-beta-D-manno-Heptose 1,7-bisphosphate + H2O <=> D-glycero-beta-D-manno-Heptose 1-phosphate + Orthophosphate (R05647, EC 3.1.3.82). Catalysed by D-glycero-D-manno-heptose 1,7-bisphosphate phosphatase: HPPN135_04250.
4) D-glycero-beta-D-manno-Heptose 1-phosphate <=> ADP-D-glycero-beta-D-manno-heptose. ATP + D-glycero-beta-D-manno-Heptose 1-phosphate <=> Diphosphate + ADP-D-glycero-beta-D-manno-heptose (R05644, EC 2.7.7.70). Catalysed by D-beta-D-heptose 7-phosphate kinase / D-beta-D-heptose 1-phosphate adenosyltransferase: HPPN135_04240.
5) ADP-D-glycero-beta-D-manno-heptose <=> ADP-L-glycero-beta-D-manno-heptose (R05176, EC 5.1.3.20). Catalysed by ADP-L-glycero-D-manno-heptose 6-epimerase: HPPN135_04245.

Reaction sequence 15
1) D-Fructose 6-phosphate + D-Glyceraldehyde 3-phosphate <=> D-Erythrose 4-phosphate + D-Xylulose 5-phosphate (R01067, EC 2.2.1.1). Catalysed by transketolase: HPPN135_01845.
2) D-Erythrose 4-phosphate + D-Fructose 6-phosphate <=> Sedoheptulose 7-phosphate + D-Glyceraldehyde 3-phosphate. Sedoheptulose 7-phosphate + D-Glyceraldehyde 3-phosphate <=> D-Erythrose 4-phosphate + D-Fructose 6-phosphate (R08575, EC 2.2.1.2). Catalysed by transaldolase: HPPN135_07570.
3) Sedoheptulose 7-phosphate + D-Glyceraldehyde 3-phosphate <=> D-Ribose 5-phosphate + D-Xylulose 5-phosphate (R01641, EC 2.2.1.1). Catalysed by transketolase: HPPN135_01845.
4) D-Xylulose 5-phosphate <=> D-Ribulose 5-phosphate. D-Ribulose 5-phosphate <=> D-Xylulose 5-phosphate (R01529, EC 5.1.3.1). Catalysed by ribulose-phosphate 3-epimerase: HPPN135_07825.
5) D-Ribulose 5-phosphate <=> D-Ribose 5-phosphate. D-Ribose 5-phosphate <=> D-Ribulose 5-phosphate (R01056, EC 5.3.1.6). Catalysed by ribose 5-phosphate isomerase B: HPPN135_02830.

Reaction sequence 16
1) Pantothenate <=> D-4'-Phosphopantothenate. ATP + Pantothenate <=> ADP + D-4'-Phosphopantothenate (R03018, EC 2.7.1.33). Catalysed by type III pantothenate kinase: HPPN135_04260.
2) D-4'-Phosphopantothenate <=> (R)-4'-Phosphopantothenoyl-L-cysteine. CTP + D-4'-Phosphopantothenate + L-Cysteine <=> CMP + Diphosphate + (R)-4'-Phosphopantothenoyl-L-cysteine (R04231, EC 6.3.2.5). Catalysed by phosphopantothenoylcysteine decarboxylase / phosphopantothenate---cysteine ligase: HPPN135_04135.
3) (R)-4'-Phosphopantothenoyl-L-cysteine <=> Pantetheine 4'-phosphate. (R)-4'-Phosphopantothenoyl-L-cysteine <=> Pantetheine 4'-phosphate + CO2 (R03269, EC 4.1.1.36). Catalysed by phosphopantothenoylcysteine decarboxylase / phosphopantothenate---cysteine ligase: HPPN135_04135.
4) Pantetheine 4'-phosphate <=> Dephospho-CoA. ATP + Pantetheine 4'-phosphate <=> Diphosphate + Dephospho-CoA (R03035, EC 2.7.7.3). Catalysed by pantetheine-phosphate adenylyltransferase: coaD (HPPN135_07465).
5) Dephospho-CoA <=> CoA. ATP + Dephospho-CoA <=> ADP + CoA (R00130, EC 2.7.1.24). Catalysed by dephospho-CoA kinase: coaE (HPPN135_04090).

Reaction sequence 17
1) Pimeloyl-[acyl-carrier protein] <=> 8-Amino-7-oxononanoate. Pimeloyl-[acyl-carrier protein] + L-Alanine <=> 8-Amino-7-oxononanoate + Acyl-carrier protein + CO2 (R10124, EC 2.3.1.47). Catalysed by 8-amino-7-oxononanoate synthase: HPPN135_02960.
2) New starting compound: Pimeloyl-CoA <=> 8-Amino-7-oxononanoate. Pimeloyl-CoA + L-Alanine <=> 8-Amino-7-oxononanoate + CoA + CO2 (R03210, EC 2.3.1.47). Catalysed by 8-amino-7-oxononanoate synthase: HPPN135_02960.
3) 8-Amino-7-oxononanoate <=> 7,8-Diaminononanoate. S-Adenosyl-L-methionine + 8-Amino-7-oxononanoate <=> S-Adenosyl-4-methylthio-2-oxobutanoate + 7,8-Diaminononanoate (R03231, EC 2.6.1.62). Catalysed by adenosylmethionine---8-amino-7-oxononanoate aminotransferase: HPPN135_04835.
4) 7,8-Diaminononanoate <=> Dethiobiotin. ATP + 7,8-Diaminononanoate + CO2 <=> ADP + Orthophosphate + Dethiobiotin (R03182, EC 6.3.3.3). Catalysed by dethiobiotin synthetase: HPPN135_00140.
5) Dethiobiotin <=> Biotin. Dethiobiotin + Sulfur donor + 2 S-Adenosyl-L-methionine + 2 e- + 2 H+ <=> Biotin + 2 L-Methionine + 2 5'-Deoxyadenosine (R01078, EC 2.8.1.6). Catalysed by biotin synthase: HPPN135_07100.

Reaction sequence 18
1) H. pylori KDO2-lipid A <=> 1-Dephospho-KDO2-lipid A. H. pylori KDO2-lipid A + H2O <=> 1-Dephospho-KDO2-lipid A + Orthophosphate (R12201, EC 3.1.3.-). Catalysed by lipid A 1-phosphatase: HPPN135_00105.
2) 1-Dephospho-KDO2-lipid A <=> 1-PEtN-KDO2-lipid A. Phosphatidylethanolamine + 1-Dephospho-KDO2-lipid A <=> Diacylglycerol + 1-PEtN-KDO2-lipid A (R12202, EC 2.7.8.43). Catalysed by lipid A ethanolaminephosphotransferase: HPPN135_00110.
3) 1-PEtN-KDO2-lipid A <=> 1-PEtN-KDO-lipid A. 1-PEtN-KDO2-lipid A + H2O <=> 1-PEtN-KDO-lipid A + 3-Deoxy-D-manno-octulosonate (R12219, EC 3.2.1.144). Catalysed by 3-deoxy-D-manno-octulosonic acid-hydrolase: HPPN135_02855; 3-deoxy-D-manno-octulosonic acid-hydrolase: HPPN135_02860.
4) 1-PEtN-KDO-lipid A <=> 4'-Dephosphorylated 1-PEtN-KDO-lipid A. 1-PEtN-KDO-lipid A + H2O <=> 4'-Dephosphorylated 1-PEtN-KDO-lipid A + Orthophosphate (R12203, EC 3.1.3.-). Catalysed by lipid A 4'-phosphatase: HPPN135_08090.
5) 4'-Dephosphorylated 1-PEtN-KDO-lipid A <=> H. pylori KDO-lipid A. 4'-Dephosphorylated 1-PEtN-KDO-lipid A + H2O <=> H. pylori KDO-lipid A + (R)-3-(Tetradecanoyloxy)hexadecanoic acid (R12204, EC 3.1.1.-). Catalysed by lipid A 3-O-deacylase: HPPN135_03420.

Reaction sequence 19
1) GTP <=> (8S)-3',8-Cyclo-7,8-dihydroguanosine 5'-triphosphate. GTP + S-Adenosyl-L-methionine + Reduced acceptor <=> (8S)-3',8-Cyclo-7,8-dihydroguanosine 5'-triphosphate + 5'-Deoxyadenosine + L-Methionine + Acceptor (R09394, EC 4.1.99.22). Catalysed by GTP 3',8-cyclase: moaA (HPPN135_03785).
2) (8S)-3',8-Cyclo-7,8-dihydroguanosine 5'-triphosphate <=> Precursor Z. (8S)-3',8-Cyclo-7,8-dihydroguanosine 5'-triphosphate + H2O <=> Precursor Z + Diphosphate (R11372, EC 4.6.1.17). Catalysed by cyclic pyranopterin monophosphate synthase: moaC (HPPN135_03930).
3) Precursor Z <=> Molybdopterin. Precursor Z + 2 Thiocarboxy-[sulfur-carrier protein] <=> Molybdopterin + 2 Sulfur-carrier protein (R09395, EC 2.8.1.12). Catalysed by molybdopterin synthase catalytic subunit: HPPN135_03940.
4) Molybdopterin <=> Adenylated molybdopterin. ATP + Molybdopterin <=> Diphosphate + Adenylated molybdopterin (R09726, EC 2.7.7.75). Catalysed by molybdopterin adenylyltransferase: mogA (HPPN135_03935).
5) Adenylated molybdopterin <=> Molybdoenzyme molybdenum cofactor. Adenylated molybdopterin + Molybdate <=> Molybdoenzyme molybdenum cofactor + AMP + H2O (R09735, EC 2.10.1.1). Catalysed by molybdopterin molybdotransferase: HPPN135_00855.

Name of this pathway: Metabolic pathways - Helicobacter pylori Puno135
KEGG pathway heu01100
Class: Pathway map
